fructose and mannose metabolism in Caenorhabditis elegans
Subsystem of kaleta_new (LewisLabUCSD/celegans_reconciliation), a genome-scale metabolic model of Caenorhabditis elegans. It holds 6 reactions and 5 genes.

1. D-mannose transport (R_HEX4_n), EC 2.7.1.7
   ATP + D-Mannose => D-Mannose 6-phosphate + H+ + ADP  (nucleus)
   Genes: (hxk-2 [WBGene00010416]) or (hxk-3 [WBGene00022306]) or (hxk-1 [WBGene00008780])
   Evidence: PMID 18383023
   Note: Synonyms: none
proteins: H25P06.1, Y77E11A.1, MONOMER909-4255
citations:

2. D-mannose transport (R_HEX4_m), EC 2.7.1.7
   ATP + D-Mannose => D-Mannose 6-phosphate + H+ + ADP  (mitochondrion)
   Genes: hxk-2 [WBGene00010416]
   Note: Synonyms: none
proteins: H25P06.1
citations:

3. 6-phosphofructo-2-kinase (R_6_PHOSPHOFRUCTO_2_KINASE_RXN_c), EC 2.7.1.105
   D-Fructose 6-phosphate + ATP <=> D-Fructose 2,6-bisphosphate + 2 H+ + ADP  (cytosol)
   Genes: (pfkb-1.1 [WBGene00022456]) or (pfkb-1.2 [WBGene00019295])
   Note: Synonyms: Phosphofructokinase 2
proteins: Y110A7A.6, K02B2.1
citations:

4. 6-phosphofructo-2-kinase (R_6_PHOSPHOFRUCTO_2_KINASE_RXN_n), EC 2.7.1.105
   D-Fructose 6-phosphate + ATP <=> D-Fructose 2,6-bisphosphate + 2 H+ + ADP  (nucleus)
   Genes: pfkb-1.2 [WBGene00019295]
   Note: Synonyms: Phosphofructokinase 2
proteins: K02B2.1
citations:

5. GDP-mannose mannosyl hydrolase (R_GDPMNH_c), EC 3.2.1.-
   H2O + GDP-D-mannose <=> H+ + GDP + D-Mannose  (cytosol)
   Note: Synonyms: none
citations:

6. D-mannose transport (R_HEX4_c), EC 2.7.1.7
   ATP + D-Mannose => D-Mannose 6-phosphate + H+ + ADP  (cytosol)
   Genes: (hxk-2 [WBGene00010416]) or (hxk-3 [WBGene00022306]) or (hxk-1 [WBGene00008780])
   Evidence: PMID 18383023
   Note: Synonyms: none
proteins: H25P06.1, Y77E11A.1, MONOMER909-4255
citations:

Genes: hxk-2, hxk-3, hxk-1, pfkb-1.1, pfkb-1.2